1261637.0 (lanl/friendlyNets): Transport
Organism: Anaerostipes sp. 992a
77 reactions and 112 genes.
The model file names no subsystems; reactions are grouped by the subsystem or pathway that their identifiers have in BiGG, VMH, KEGG or MetaCyc, so a group may be only a fragment of its pathway.

1. Lead (Pb+2) ABC transporter (rxn10344_c0)
   Pb [cytosol] + H2O [cytosol] + ATP [cytosol] -> Pb [extracellular space] + ADP [cytosol] + Phosphate [cytosol] + H+ [cytosol]
   Genes: WP_075672316.1 or WP_075669729.1

2. salicin transport via PEP:Pyr PTS (rxn05647_c0)
   Salicin [extracellular space] + Phosphoenolpyruvate [cytosol] <-> Salicin-6P [cytosol] + Pyruvate [cytosol]
   Genes: WP_075669513.1

3. D-glucosamine transport via PEP:Pyr PTS (rxn05569_c0)
   GLUM [extracellular space] + Phosphoenolpyruvate [cytosol] <-> D-Glucosamine phosphate [cytosol] + Pyruvate [cytosol]
   Genes: WP_075669513.1

4. D-fructose transport via PEP:Pyr PTS (rxn05560_c0)
   D-Fructose [extracellular space] + Phosphoenolpyruvate [cytosol] <-> D-fructose-1-phosphate [cytosol] + Pyruvate [cytosol]
   Genes: WP_075672356.1 or WP_075670935.1 or WP_075672356.1 or WP_075670935.1 or WP_075669513.1 or WP_075672356.1 or WP_075670935.1

5. mannitol transport via PEP:Pyr PTS (rxn05617_c0)
   D-Mannitol [extracellular space] + Phosphoenolpyruvate [cytosol] <-> D-mannitol-1-phosphate [cytosol] + Pyruvate [cytosol]
   Genes: WP_075669513.1 or WP_075669272.1 or WP_075669272.1 or WP_075669272.1

6. maltose transport via PEP:Pyr PTS (rxn05607_c0)
   Maltose [extracellular space] + Phosphoenolpyruvate [cytosol] <-> maltose-6-phosphate [cytosol] + Pyruvate [cytosol]
   Genes: WP_075671281.1 or WP_075671281.1 or WP_075669513.1 or WP_075671281.1

7. sucrose transport via PEP:Pyr PTS (rxn05655_c0)
   Sucrose [extracellular space] + Phosphoenolpyruvate [cytosol] <-> 6-Phosphosucrose [cytosol] + Pyruvate [cytosol]
   Genes: WP_075670233.1 or (WP_075671380.1 and WP_075671380.1 and WP_075669513.1) or WP_075670233.1 or WP_242946072.1 or WP_075670233.1 or WP_242946072.1

8. Galactitol transport via PEP:Pyr PTS (rxn05567_c0)
   Dulcose [extracellular space] + Phosphoenolpyruvate [cytosol] <-> Galactitol 1-phosphate [cytosol] + Pyruvate [cytosol]
   Genes: (WP_075670396.1 and WP_075669513.1) or WP_075670395.1 or WP_075670394.1

9. N-Acetyl-D-glucosamine transport via PEP:Pyr PTS (rxn05485_c0)
   N-Acetyl-D-glucosamine [extracellular space] + Phosphoenolpyruvate [cytosol] <-> Pyruvate [cytosol] + N-Acetyl-D-glucosamine 6-phosphate [cytosol]
   Genes: WP_075669513.1

10. arbutin transport via PEP:Pyr PTS (rxn05501_c0)
   Ursin [extracellular space] + Phosphoenolpyruvate [cytosol] <-> Arbutin-6P [cytosol] + Pyruvate [cytosol]
   Genes: WP_075669513.1

11. Lactose transport via PEP:Pyr PTS (rxn10865_c0)
   LACT [extracellular space] + Phosphoenolpyruvate [cytosol] <-> Lactose-6-phosphate [cytosol] + Pyruvate [cytosol]
   Genes: WP_075669819.1 or WP_075669819.1 or WP_075669818.1

12. Fructose transport via PEP:Pyr PTS (f6p generating) (periplasm) (rxn08535_c0)
   Phosphoenolpyruvate [cytosol] + D-Fructose [extracellular space] <-> Pyruvate [cytosol] + D-fructose-6-phosphate [cytosol]
   Genes: WP_075670414.1 or WP_202816994.1 or WP_075670413.1 or WP_075670415.1

13. D-sorbitol transport via PEP:Pyr PTS (periplasm) (rxn09242_c0)
   Sorbitol [extracellular space] + Phosphoenolpyruvate [cytosol] <-> Pyruvate [cytosol] + Sorbitol 6-phosphate [cytosol]
   Genes: WP_075670372.1 or WP_075671239.1 or WP_075671247.1 or WP_075669447.1 or WP_075669513.1 or WP_075671255.1 or WP_075671245.1 or WP_075669448.1 or WP_075671838.1 or WP_075669446.1 or WP_075671249.1 or WP_075670371.1 or WP_075670372.1 or WP_075671239.1 or WP_075671247.1 or WP_075669447.1

14. D-mannose transport via PEP:Pyr PTS (rxn05610_c0)
   D-Mannose [extracellular space] + Phosphoenolpyruvate [cytosol] <-> D-mannose-6-phosphate [cytosol] + Pyruvate [cytosol]
   Genes: WP_075669513.1 or WP_075670414.1 or WP_202816994.1 or WP_075672500.1 or WP_202816988.1 or WP_075670125.1 or WP_075670413.1 or WP_075672494.1 or WP_075669071.1 or WP_242946147.1 or WP_075670127.1 or WP_075672496.1 or WP_075670127.1 or WP_075672496.1 or WP_075670415.1

15. D-glucose transport via PEP:Pyr PTS (rxn05226_c0)
   D-Glucose [extracellular space] + Phosphoenolpyruvate [cytosol] <-> Pyruvate [cytosol] + D-glucose-6-phosphate [cytosol]
   Genes: WP_075671016.1 or WP_075669512.1 or WP_075670397.1 or WP_075670877.1 or WP_075670132.1 or WP_075671281.1 or WP_075669513.1 or WP_075671281.1 or WP_075671281.1

16. trehalose transport via PEP:Pyr PTS (rxn02005_c0)
   TRHL [extracellular space] + Phosphoenolpyruvate [cytosol] <-> Pyruvate [cytosol] + Trehalose 6-phosphate [cytosol]
   Genes: WP_075669513.1 or WP_075670903.1 or WP_075670903.1

17. Na+/Proline-L symporter (rxn05221_c0)
   L-Proline [extracellular space] + Na+ [extracellular space] <-> L-Proline [cytosol] + Na+ [cytosol]
   Genes: WP_075670421.1

18. Cadmium-translocating P-type ATPase (rxn05516_c0), EC 3.6.3.3, 3.6.3.46, 3.A.3.-.-
   Cd2+ [cytosol] + H2O [cytosol] + ATP [cytosol] -> Cd2+ [extracellular space] + ADP [cytosol] + Phosphate [cytosol] + H+ [cytosol]
   Genes: WP_075672316.1 or WP_075669729.1

19. cadminum transport out via antiport (rxn05517_c0)
   H+ [extracellular space] + K+ [extracellular space] + Cd2+ [cytosol] <-> H+ [cytosol] + K+ [cytosol] + Cd2+ [extracellular space]
   Genes: WP_202816989.1

20. Na+/glutamate symport (rxn05298_c0)
   L-Glutamate [extracellular space] + Na+ [extracellular space] <-> L-Glutamate [cytosol] + Na+ [cytosol]
   Genes: WP_075670103.1

21. GLUt2 (rxn05297_c0)
   L-Glutamate [extracellular space] + H+ [extracellular space] <-> L-Glutamate [cytosol] + H+ [cytosol]
   Genes: WP_075670103.1

22. Urea-ABC transport (rxn05157_c0)
   Urea [extracellular space] + H2O [cytosol] + ATP [cytosol] -> Urea [cytosol] + ADP [cytosol] + Phosphate [cytosol] + H+ [cytosol]
   Genes: WP_242946167.1 or WP_075672424.1 or WP_075672426.1 or WP_075672422.1 or WP_075672420.1

23. calcium transport in/out via proton antiporter (rxn05514_c0), EC 2.A.19.-.-
   Ca2+ [cytosol] + H+ [extracellular space] <-> Ca2+ [extracellular space] + H+ [cytosol]
   Genes: WP_075670367.1 or WP_075672139.1

24. chromate transport out via proton antiport (rxn05526_c0), EC 2.A.51.-.-
   chromate [cytosol] + H+ [extracellular space] <-> chromate [extracellular space] + H+ [cytosol]
   Genes: WP_075671014.1

25. Ammonia transport via diffusion (rxn05466_c0)
   NH3 [extracellular space] <-> NH3 [cytosol]
   Genes: WP_075670376.1 or WP_075669063.1

26. potassium irreversible transport via proton symporter (rxn05595_c0), EC 2.A.37.-.-
   K+ [extracellular space] + H+ [extracellular space] <-> K+ [cytosol] + H+ [cytosol]
   Genes: WP_075669226.1 or WP_143249525.1 or WP_075669225.1

27. phosphate-transporting ATPase (rxn05145_c0), EC 3.6.3.27, 3.A.1.7.-, 7.3.2.1
   Phosphate [extracellular space] + H2O [cytosol] + ATP [cytosol] -> ADP [cytosol] + 2 Phosphate [cytosol] + H+ [cytosol]
   Genes: WP_075669406.1 or WP_075669405.1 or WP_083651054.1 or WP_075669408.1 or WP_075671006.1 or WP_075671313.1 or WP_075671296.1 or WP_075669407.1

28. spermidine transport via ABC system (rxn05175_c0), EC 3.6.3.31
   Spermidine [extracellular space] + H2O [cytosol] + ATP [cytosol] -> Spermidine [cytosol] + ADP [cytosol] + Phosphate [cytosol] + H+ [cytosol]
   Genes: WP_075670380.1 or WP_075670381.1 or WP_075670379.1 or WP_075670382.1

29. Aspartate-H+ symport (rxn05217_c0)
   L-Aspartate [extracellular space] + H+ [extracellular space] <-> L-Aspartate [cytosol] + H+ [cytosol]
   Genes: WP_075670103.1

30. L-alanine transport in via proton symport (rxn05496_c0)
   L-Alanine [extracellular space] + H+ [extracellular space] <-> L-Alanine [cytosol] + H+ [cytosol]
   Genes: WP_075671571.1 or WP_075669252.1

31. Alanine-Sodium symporter (rxn05215_c0)
   L-Alanine [extracellular space] + Na+ [extracellular space] <-> L-Alanine [cytosol] + Na+ [cytosol]
   Genes: WP_075671571.1 or WP_075669252.1

32. putrescine transport via ABC system (rxn05163_c0), EC 3.6.3.31
   Putrescine [extracellular space] + H2O [cytosol] + ATP [cytosol] -> Putrescine [cytosol] + ADP [cytosol] + Phosphate [cytosol] + H+ [cytosol]
   Genes: WP_075670380.1 or WP_075670381.1 or WP_075670379.1 or WP_075670382.1

33. Xanthine ion-coupled transport (rxn05202_c0), EC 2.A.40.-.-
   XAN [extracellular space] + H+ [extracellular space] <-> XAN [cytosol] + H+ [cytosol]
   Genes: WP_075669854.1 or WP_083651308.1

34. riboflavin transport in via proton symport (rxn05645_c0)
   Riboflavin [extracellular space] + H+ [extracellular space] <-> H+ [cytosol] + Riboflavin [cytosol]
   Genes: WP_075670262.1

35. D-alanine transport via proton symport (rxn05494_c0), EC 2.A.3.1.-
   D-Alanine [extracellular space] + H+ [extracellular space] <-> H+ [cytosol] + D-Alanine [cytosol]
   Genes: WP_075671571.1 or WP_075669252.1

36. K(+)-importing ATPase (rxn08762_c0), EC 3.6.3.10, 3.6.3.12, 7.2.2.d
   H2O [cytosol] + ATP [cytosol] + K+ [extracellular space] -> ADP [cytosol] + Phosphate [cytosol] + H+ [cytosol] + K+ [cytosol]
   Genes: WP_075670889.1 or WP_075670891.1

37. iron (II) transport via diffusion (extracellular to periplasm) (rxn08475_c0)
   Fe2+ [cytosol] <-> Fe2+ [extracellular space]
   Genes: WP_075669456.1 or WP_075670453.1

38. Maltose-ABC transport (rxn05170_c0), EC 3.6.3.18, 3.6.3.19, 3.A.1.1.-
   H2O [cytosol] + ATP [cytosol] + Maltose [extracellular space] -> ADP [cytosol] + Phosphate [cytosol] + H+ [cytosol] + Maltose [cytosol]
   Genes: WP_075672223.1 or WP_083650970.1 or WP_075672221.1

39. formate transport in via proton symport (rxn05559_c0)
   Formate [extracellular space] + H+ [extracellular space] <-> Formate [cytosol] + H+ [cytosol]
   Genes: WP_083651224.1

40. sulfate-transporting ATPase (rxn05153_c0), EC 3.6.3.25
   Sulfate [extracellular space] + H2O [cytosol] + ATP [cytosol] -> ADP [cytosol] + Phosphate [cytosol] + Sulfate [cytosol] + H+ [cytosol]
   Genes: WP_075672087.1 and (WP_075672089.1 or WP_075672101.1) and WP_075672091.1 and WP_075672085.1

41. Proton sodium antiport (rxn05209_c0)
   H+ [cytosol] + Na+ [extracellular space] <-> H+ [extracellular space] + Na+ [cytosol]
   Genes: WP_143249531.1 or WP_158022533.1 or WP_075669519.1 or WP_143249531.1 or WP_158022533.1 or WP_075669519.1 or WP_075670367.1 or WP_075672139.1

42. manganese transport in via proton symport (rxn05618_c0), EC 2.A.55.-.-
   Mn2+ [extracellular space] + H+ [extracellular space] -> Mn2+ [cytosol] + H+ [cytosol]
   Genes: WP_075671106.1

43. Mercury (Hg+2) ABC transporter (periplasm) (rxn08715_c0)
   Hg2+ [cytosol] + H2O [cytosol] + ATP [cytosol] -> Hg2+ [extracellular space] + ADP [cytosol] + Phosphate [cytosol] + H+ [cytosol]
   Genes: WP_075672316.1 or WP_075669729.1

44. phosphate transport in/out via three Na+ symporter (rxn05313_c0), EC 2.A.58.-.-
   Phosphate [extracellular space] + 3 Na+ [extracellular space] <-> Phosphate [cytosol] + 3 Na+ [cytosol]
   Genes: WP_075669545.1 or WP_075670166.1 or WP_075669912.1

45. thiosulfate transport via ABC system (rxn05176_c0), EC 3.6.3.25, 7.3.2.d
   H2S2O3 [extracellular space] + H2O [cytosol] + ATP [cytosol] -> ADP [cytosol] + Phosphate [cytosol] + H+ [cytosol] + H2S2O3 [cytosol]
   Genes: WP_075672085.1 or WP_075672091.1

46. Biotin ABC transporter (rxn05223_c0)
   BIOT [extracellular space] + H2O [cytosol] + ATP [cytosol] -> ADP [cytosol] + Phosphate [cytosol] + H+ [cytosol] + BIOT [cytosol]
   Genes: WP_075669258.1

47. potassium transport out via proton antiport (rxn05596_c0), EC 2.A.37.-.-
   H+ [extracellular space] + K+ [cytosol] <-> H+ [cytosol] + K+ [extracellular space]
   Genes: WP_075670895.1 or WP_075670893.1

48. Uracil permease (rxn05197_c0), EC 2.A.40.-.-
   Uracil [extracellular space] + H+ [extracellular space] <-> H+ [cytosol] + Uracil [cytosol]
   Genes: WP_083651308.1

49. thiamine transport via ABC system (rxn05177_c0), EC 7.6.2.p
   Thiamin [extracellular space] + H2O [cytosol] + ATP [cytosol] -> ADP [cytosol] + Phosphate [cytosol] + H+ [cytosol] + Thiamin [cytosol]
   Genes: WP_075670958.1 or WP_075670962.1 or WP_075670960.1

50. Chloride/proton antiport (rxn08233_c0)
   2 Cl- [extracellular space] + H+ [cytosol] <-> 2 Cl- [cytosol] + H+ [extracellular space]
   Genes: WP_075669385.1

51. H2Ot5 (rxn05319_c0)
   H2O [cytosol] -> H2O [extracellular space]

52. ATP phosphohydrolase (ferric-ion-transporting) (rxn05195_c0), EC 3.6.3.30, 7.2.2.e
   fe3 [extracellular space] + H2O [cytosol] + ATP [cytosol] -> fe3 [cytosol] + ADP [cytosol] + Phosphate [cytosol] + H+ [cytosol]

53. O2 transport via diffusion (rxn05468_c0)
   O2 [extracellular space] <-> O2 [cytosol]

54. CO2 transporter via diffusion (rxn05467_c0)
   CO2 [extracellular space] <-> CO2 [cytosol]

55. oligopeptide-transporting ATPase (rxn05535_c0), EC 3.6.3.23, 3.A.1.5.-
   H2O [cytosol] + ATP [cytosol] + Gly-Met [extracellular space] -> ADP [cytosol] + Phosphate [cytosol] + H+ [cytosol] + Gly-Met [cytosol]

56. Transport of 7,8-diaminononanoate, extracellular (rxn09689_c0)
   7-8-Diaminononanoate [cytosol] + H+ [cytosol] -> H+ [extracellular space] + 7-8-Diaminononanoate [extracellular space]

57. S-adenosylmethionine permease SAM3 (rxn09696_c0)
   S-Adenosyl-L-methionine [extracellular space] + H+ [extracellular space] -> S-Adenosyl-L-methionine [cytosol] + H+ [cytosol]

58. Dephospho-CoA transporter (rxn13781_c0)
   2 H+ [extracellular space] + Dephospho-CoA [extracellular space] -> 2 H+ [cytosol] + Dephospho-CoA [cytosol]

59. NADH dehydrogenase (demethylmenaquinone-8 & 2.8 protons) (rxn10124_c0), EC 1.6.5.3
   NAD [cytosol] + 2.8 H+ [extracellular space] + 2-Demethylmenaquinol 8 [cytosol] -> NADH [cytosol] + 3.8 H+ [cytosol] + 2-Demethylmenaquinone 8 [cytosol]

60. Heme transport via ABC system (rxn05148_c0)
   H2O [cytosol] + ATP [cytosol] + Heme [extracellular space] -> ADP [cytosol] + Phosphate [cytosol] + Heme [cytosol] + H+ [cytosol]

61. L-lysine transport in via proton symport (periplasm) (rxn08854_c0)
   L-Lysine [extracellular space] + H+ [extracellular space] -> L-Lysine [cytosol] + H+ [cytosol]

62. M-diaminopimelic acid ABC transport (periplasm) (rxn08304_c0), EC 7.4.2.-
   H2O [cytosol] + ATP [cytosol] + meso-2,6-Diaminopimelate [extracellular space] -> ADP [cytosol] + Phosphate [cytosol] + H+ [cytosol] + meso-2,6-Diaminopimelate [cytosol]

63. 1,2 diacylglycerol transport via flipping (periplasm to cytoplasm, n-C18:0) (rxn07917_c0)
   1,2-Diacyl-sn-glycerol dioctadecanoyl [extracellular space] -> 1,2-Diacyl-sn-glycerol dioctadecanoyl [cytosol]

64. Reduced glutathione via ABC system (periplasm) (rxn08676_c0), EC 7.4.2.i
   H2O [cytosol] + ATP [cytosol] + GSH [extracellular space] -> ADP [cytosol] + Phosphate [cytosol] + GSH [cytosol] + H+ [cytosol]

65. 2-Aminoethylphosphonate transport via ABC system (rxn30453_c0)
   H2O [cytosol] + ATP [cytosol] + Ciliatine [extracellular space] -> Ciliatine [cytosol] + ADP [cytosol] + Phosphate [cytosol] + H+ [cytosol]

66. TRANS-RXNBWI-115525 (rxn29260_c0)
   H+ [cytosol] + fe3 [extracellular space] -> H+ [extracellular space] + fe3 [cytosol]

67. Copper transport via ABC system (rxn10481_c0)
   Cu2+ [extracellular space] + H2O [cytosol] + ATP [cytosol] -> Cu2+ [cytosol] + ADP [cytosol] + Phosphate [cytosol] + H+ [cytosol]
   Genes: WP_075672316.1 or WP_075669729.1

68. Copper-transporting ATPase (rxn05528_c0), EC 3.6.3.-, 3.6.3.4, 3.A.3.-.-
   H2O [cytosol] + ATP [cytosol] + Cu2+ [cytosol] -> ADP [cytosol] + Phosphate [cytosol] + Cu2+ [extracellular space] + H+ [cytosol]
   Genes: WP_075672316.1 or WP_075669729.1

69. zinc transport via ABC system (rxn05150_c0), EC 3.A.1.15.-, 7.2.2.s
   Zn2+ [extracellular space] + H2O [cytosol] + ATP [cytosol] -> Zn2+ [cytosol] + ADP [cytosol] + Phosphate [cytosol] + H+ [cytosol]
   Genes: WP_075671291.1 or WP_075671289.1 or WP_075671290.1

70. ZN2t4 (rxn05315_c0)
   Zn2+ [cytosol] + H+ [extracellular space] + K+ [extracellular space] <-> Zn2+ [extracellular space] + H+ [cytosol] + K+ [cytosol]
   Genes: WP_202816989.1

71. Cobalt-ABC transport (rxn05166_c0)
   Co2+ [extracellular space] + H2O [cytosol] + ATP [cytosol] -> ADP [cytosol] + Phosphate [cytosol] + H+ [cytosol] + Co2+ [cytosol]
   Genes: WP_075670545.1 or WP_075670543.1 or WP_075670539.1

72. cobalt (Co+2) transport via diffusion (extracellular to periplasm) (rxn08241_c0)
   Co2+ [cytosol] <-> Co2+ [extracellular space]
   Genes: WP_075669404.1 or WP_075670194.1

73. magnesium transport in/out via permease (no H+) (rxn05616_c0), EC 1.A.35.-.-
   Mg [cytosol] <-> Mg [extracellular space]
   Genes: WP_075669404.1 or WP_075670194.1

74. Mg2+-importing ATPase (rxn08924_c0), EC 3.6.3.2, 7.2.2.m
   H2O [cytosol] + ATP [cytosol] + Mg [extracellular space] -> ADP [cytosol] + Phosphate [cytosol] + H+ [cytosol] + Mg [cytosol]

75. magnesium (Mg+2) transport in/out via proton antiport (periplasm) (rxn08921_c0)
   2 H+ [cytosol] + Mg [extracellular space] -> 2 H+ [extracellular space] + Mg [cytosol]

76. cytochrome-aa oxidase (2 protons translocated) (rxn14424_c0)
   cytochrome-aa-red [cytosol] + 0.5 O2 [cytosol] + 4 H+ [cytosol] -> cytochrome-aa-ox [cytosol] + H2O [cytosol] + 2 H+ [extracellular space]

77. cytochrome-aa reductase (menaquinol: 2 protons) (rxn14423_c0)
   Menaquinol 8 [cytosol] + cytochrome-aa-ox [cytosol] -> 2 H+ [extracellular space] + Menaquinone 8 [cytosol] + cytochrome-aa-red [cytosol]